Metabolic pathways - Methanospirillum hungatei (part 3 of 5)
KEGG pathway mhu01100
Organism: Methanospirillum hungatei (Prokaryotes > Archaea > Methanobacteriota > Methanospirillum)
Derived from the reference map by orthology, which does not show that the pathway is active here.

De novo purine biosynthesis, PRPP + glutamine => IMP (module M00048, partly present)
10. 1-(5'-Phosphoribosyl)-5-amino-4-imidazolecarboxamide <=> 1-(5'-Phosphoribosyl)-5-formamido-4-imidazolecarboxamide. 10-Formyltetrahydrofolate + 1-(5'-Phosphoribosyl)-5-amino-4-imidazolecarboxamide <=> Tetrahydrofolate + 1-(5'-Phosphoribosyl)-5-formamido-4-imidazolecarboxamide (R04560, EC 2.1.2.3). Catalysed by phosphoribosylaminoimidazolecarboxamide formyltransferase / IMP cyclohydrolase: Mhun_3032.
11. 1-(5'-Phosphoribosyl)-5-formamido-4-imidazolecarboxamide <=> IMP. IMP + H2O <=> 1-(5'-Phosphoribosyl)-5-formamido-4-imidazolecarboxamide (R01127, EC 3.5.4.10). Catalysed by phosphoribosylaminoimidazolecarboxamide formyltransferase / IMP cyclohydrolase: Mhun_3032.

Lysine biosynthesis, succinyl-DAP pathway, aspartate => lysine (module M00016, partly present)
1. L-Aspartate <=> 4-Phospho-L-aspartate. Reaction R00480 (Mhun_3054), as in step 1 of module M00527.
2. 4-Phospho-L-aspartate <=> L-Aspartate 4-semialdehyde. Reaction R02291 (Mhun_1495), as in step 2 of module M00527.
3. L-Aspartate 4-semialdehyde <=> (2S,4S)-4-Hydroxy-2,3,4,5-tetrahydrodipicolinate. Reaction R10147 (Mhun_1492), as in step 3 of module M00527.
4. (2S,4S)-4-Hydroxy-2,3,4,5-tetrahydrodipicolinate <=> 2,3,4,5-Tetrahydrodipicolinate. Reaction R04198 (Mhun_1493), as in step 4 of module M00527. Alternatively: Reaction R04199 (Mhun_1493), as in step 4 of module M00527.
5. 2,3,4,5-Tetrahydrodipicolinate <=> N-Succinyl-2-L-amino-6-oxoheptanedioate. Reaction R04365. No gene is listed for this step.
6. N-Succinyl-2-L-amino-6-oxoheptanedioate <=> N-Succinyl-LL-2,6-diaminoheptanedioate. N-Succinyl-LL-2,6-diaminoheptanedioate + 2-Oxoglutarate <=> N-Succinyl-2-L-amino-6-oxoheptanedioate + L-Glutamate (R04475, EC 2.6.1.17). Catalysed by acetylornithine/N-succinyldiaminopimelate aminotransferase: Mhun_2526.
7. N-Succinyl-LL-2,6-diaminoheptanedioate <=> LL-2,6-Diaminoheptanedioate. N-Succinyl-LL-2,6-diaminoheptanedioate + H2O <=> Succinate + LL-2,6-Diaminoheptanedioate (R02734, EC 3.5.1.18). Catalysed by succinyl-diaminopimelate desuccinylase: Mhun_1484.
8. LL-2,6-Diaminoheptanedioate <=> meso-2,6-Diaminoheptanedioate. Reaction R02735 (Mhun_2316), as in step 6 of module M00527.
9. meso-2,6-Diaminoheptanedioate <=> L-Lysine. Reaction R00451 (Mhun_2942), as in step 7 of module M00527.

Reductive citrate cycle (Arnon-Buchanan cycle) (module M00173, partly present)
1. Acetyl-CoA <=> Pyruvate. Reaction R01196 (Mhun_0452, Mhun_2395, Mhun_0453, Mhun_2396, Mhun_0451, Mhun_2393, Mhun_0450, Mhun_2394, Mhun_0092, Mhun_2992, Mhun_0093, Mhun_2993), as in step 1 of module M00620.
2. Pyruvate <=> Phosphoenolpyruvate. ATP + Pyruvate + H2O <=> AMP + Phosphoenolpyruvate + Orthophosphate (R00199, EC 2.7.9.2). Catalysed by pyruvate, water dikinase: Mhun_2610. Alternatively: ATP + Pyruvate + Orthophosphate <=> AMP + Phosphoenolpyruvate + Diphosphate (R00206, EC 2.7.9.1). Catalysed by pyruvate, orthophosphate dikinase: Mhun_1141.
3. Phosphoenolpyruvate <=> Oxaloacetate. Orthophosphate + Oxaloacetate <=> H2O + Phosphoenolpyruvate + CO2 (R00345, EC 4.1.1.31). Catalysed by phosphoenolpyruvate carboxylase: Mhun_0174.
* Alternative to steps 2-3: Pyruvate <=> Oxaloacetate. Reaction R00344 (Mhun_3190, Mhun_3189), as in step 2 of module M00620.
4. Oxaloacetate <=> (S)-Malate. Reaction R00342 (Mhun_1155, Mhun_2343), as in step 3 of module M00620.
5. (S)-Malate <=> Fumarate. Reaction R01082 (Mhun_0089, Mhun_0090), as in step 4 of module M00620.
6. Fumarate <=> Succinate. Reaction R02164 or R00402. No gene is listed for this step.
7. Succinate <=> Succinyl-CoA. Reaction R00405 (Mhun_0096, Mhun_0095), as in step 6 of module M00620.
8. Succinyl-CoA <=> 2-Oxoglutarate. Reaction R01197 (Mhun_0092, Mhun_2992, Mhun_0093, Mhun_2993, Mhun_0091, Mhun_0094), as in step 7 of module M00620.
9. 2-Oxoglutarate <=> Isocitrate. Reaction R00267. No gene is listed for this step.
10. Isocitrate <=> cis-Aconitate. Reaction R01900. No gene is listed for this step.
11. cis-Aconitate <=> Citrate. Reaction R01325. No gene is listed for this step.
12. Citrate <=> (3S)-Citryl-CoA. Reaction R01322. No gene is listed for this step.
13. (3S)-Citryl-CoA <=> Oxaloacetate + Acetyl-CoA. Reaction R00354. No gene is listed for this step.

Reductive pentose phosphate cycle (Calvin cycle) (module M00165, partly present)
1. CO2 + D-Ribulose 1,5-bisphosphate <=> 3-Phospho-D-glycerate. D-Ribulose 1,5-bisphosphate + CO2 + H2O <=> 2 3-Phospho-D-glycerate (R00024, EC 4.1.1.39). Catalysed by ribulose-bisphosphate carboxylase large chain: Mhun_2315.
2. 3-Phospho-D-glycerate <=> 3-Phospho-D-glyceroyl phosphate. Reaction R01512 (Mhun_1194), as in step 7 of module M00001.
3. 3-Phospho-D-glyceroyl phosphate <=> D-Glyceraldehyde 3-phosphate. Reaction R01061 (Mhun_2462), as in step 6 of module M00001. Alternatively: Reaction R01063 (Mhun_2462), as in step 6 of module M00001.
4. D-Glyceraldehyde 3-phosphate <=> Glycerone phosphate. Reaction R01015 (Mhun_1027), as in step 5 of module M00001.
5. D-Glyceraldehyde 3-phosphate + Glycerone phosphate <=> D-Fructose 1,6-bisphosphate. Reaction R01068 (Mhun_1466, Mhun_1035, Mhun_1036), as in step 4 of module M00001.
6. D-Fructose 1,6-bisphosphate <=> D-Fructose 6-phosphate. D-Fructose 1,6-bisphosphate + H2O <=> D-Fructose 6-phosphate + Orthophosphate (R00762, EC 3.1.3.11). Catalysed by fructose-1,6-bisphosphatase I: Mhun_1206.
7. D-Fructose 6-phosphate + D-Glyceraldehyde 3-phosphate <=> D-Erythrose 4-phosphate + D-Xylulose 5-phosphate. Reaction R01067. No gene is listed for this step.
8. D-Erythrose 4-phosphate + Glycerone phosphate <=> Sedoheptulose 1,7-bisphosphate. Reaction R01829. No gene is listed for this step.
9. From the product of step 7: D-Erythrose 4-phosphate + D-Fructose 6-phosphate <=> Sedoheptulose 7-phosphate + D-Glyceraldehyde 3-phosphate. Reaction R08575. No gene is listed for this step.
10. From the product of step 8: Sedoheptulose 1,7-bisphosphate <=> Sedoheptulose 7-phosphate. Reaction R01845. No gene is listed for this step.
11. Sedoheptulose 7-phosphate + D-Glyceraldehyde 3-phosphate <=> D-Ribose 5-phosphate + D-Xylulose 5-phosphate. Reaction R01641. No gene is listed for this step.
12. D-Ribose 5-phosphate <=> D-Ribulose 5-phosphate. Reaction R01056 (Mhun_0569), as in step 3 of module M00580.
13. From the product of step 11: D-Xylulose 5-phosphate <=> D-Ribulose 5-phosphate. Reaction R01529. No gene is listed for this step.
14. D-Ribulose 5-phosphate <=> D-Ribulose 1,5-bisphosphate. ATP + D-Ribulose 5-phosphate <=> ADP + D-Ribulose 1,5-bisphosphate (R01523, EC 2.7.1.19). Catalysed by phosphoribulokinase: Mhun_0794.

Siroheme biosynthesis, glutamyl-tRNA => siroheme (module M00846, partly present)
1. L-Glutamyl-tRNA(Glu) <=> (S)-4-Amino-5-oxopentanoate. L-Glutamyl-tRNA(Glu) + NADPH + H+ <=> (S)-4-Amino-5-oxopentanoate + tRNA(Glu) + NADP+ (R04109, EC 1.2.1.70). Catalysed by glutamyl-tRNA reductase: Mhun_2562.
2. (S)-4-Amino-5-oxopentanoate <=> 5-Aminolevulinate. 5-Aminolevulinate <=> (S)-4-Amino-5-oxopentanoate (R02272, EC 5.4.3.8). Catalysed by glutamate-1-semialdehyde 2,1-aminomutase: Mhun_2560.
3. 5-Aminolevulinate <=> Porphobilinogen. 2 5-Aminolevulinate <=> Porphobilinogen + 2 H2O (R00036, EC 4.2.1.24). Catalysed by porphobilinogen synthase: Mhun_2561.
4. Porphobilinogen <=> Hydroxymethylbilane. 4 Porphobilinogen + H2O <=> Hydroxymethylbilane + 4 Ammonia (R00084, EC 2.5.1.61). Catalysed by hydroxymethylbilane synthase: Mhun_2559.
5. Hydroxymethylbilane <=> Uroporphyrinogen III. Hydroxymethylbilane <=> Uroporphyrinogen III + H2O (R03165, EC 4.2.1.75). Catalysed by uroporphyrinogen-III synthase: Mhun_2267.
6. Uroporphyrinogen III <=> Precorrin 2. Reaction R03194 (Mhun_2558), as in step 1 of module M00924.
7. Precorrin 2 <=> Sirohydrochlorin. Reaction R03947 (Mhun_2563), as in step 2 of module M00924.
8. Sirohydrochlorin <=> Siroheme. Reaction R02864. No gene is listed for this step.

Cobalamin biosynthesis, aerobic, uroporphyrinogen III => precorrin 2 => cobyrinate a,c-diamide (module M00925, partly present)
1. Uroporphyrinogen III <=> Precorrin 2. Reaction R03194 (Mhun_2558), as in step 1 of module M00924.
2. Precorrin 2 <=> Precorrin 3A. S-Adenosyl-L-methionine + Precorrin 2 <=> S-Adenosyl-L-homocysteine + Precorrin 3A + H+ (R03948, EC 2.1.1.130). Catalysed by precorrin-2/cobalt-factor-2 C20-methyltransferase: Mhun_3210.
3. Precorrin 3A <=> Precorrin 3B. Reaction R05217. No gene is listed for this step.
4. Precorrin 3B <=> Precorrin 4. S-Adenosyl-L-methionine + Precorrin 3B <=> S-Adenosyl-L-homocysteine + Precorrin 4 (R05180, EC 2.1.1.131). Catalysed by precorrin-3B C17-methyltransferase / cobalt-factor III methyltransferase: Mhun_3213.
5. Precorrin 4 <=> Precorrin 5. S-Adenosyl-L-methionine + Precorrin 4 <=> S-Adenosyl-L-homocysteine + Precorrin 5 (R05181, EC 2.1.1.133). Catalysed by precorrin-4/cobalt-precorrin-4 C11-methyltransferase: Mhun_3211.
6. Precorrin 5 <=> Precorrin 6X. Reaction R05219. No gene is listed for this step.
7. Precorrin 6X <=> Precorrin 6Y. Reaction R05150. No gene is listed for this step.
8. Precorrin 6Y <=> Precorrin 8X. Reaction R05149. No gene is listed for this step.
9. Precorrin 8X <=> Hydrogenobyrinate (R05177, EC 5.4.99.61). Catalysed by precorrin-8X/cobalt-precorrin-8 methylmutase: Mhun_3214.
10. Hydrogenobyrinate <=> Hydrogenobyrinate a,c diamide. Hydrogenobyrinate + 2 L-Glutamine + 2 ATP + 2 H2O <=> Hydrogenobyrinate a,c diamide + 2 Orthophosphate + 2 L-Glutamate + 2 ADP (R05224, EC 6.3.5.9). Catalysed by cobyrinic acid a,c-diamide synthase: Mhun_1157.
11. Hydrogenobyrinate a,c diamide <=> Cob(II)yrinate a,c diamide. Hydrogenobyrinate a,c diamide + Cobalt ion + ATP + H2O <=> Cob(II)yrinate a,c diamide + Orthophosphate + ADP + H+ (R05227, EC 6.6.1.2). Catalysed by cobaltochelatase CobN: Mhun_0282, Mhun_0292.

Methionine biosynthesis, aspartate => homoserine => methionine (module M00017, partly present)
1. L-Aspartate <=> 4-Phospho-L-aspartate. Reaction R00480 (Mhun_3054), as in step 1 of module M00527.
2. 4-Phospho-L-aspartate <=> L-Aspartate 4-semialdehyde. Reaction R02291 (Mhun_1495), as in step 2 of module M00527.
3. L-Aspartate 4-semialdehyde <=> L-Homoserine. L-Homoserine + NAD+ <=> L-Aspartate 4-semialdehyde + NADH + H+ (R01773, EC 1.1.1.3). Catalysed by homoserine dehydrogenase: Mhun_2292. Alternatively: L-Homoserine + NADP+ <=> L-Aspartate 4-semialdehyde + NADPH + H+ (R01775, EC 1.1.1.3). Catalysed by homoserine dehydrogenase: Mhun_2292.
4. L-Homoserine <=> O-Succinyl-L-homoserine. Succinyl-CoA + L-Homoserine <=> CoA + O-Succinyl-L-homoserine (R01777, EC 2.3.1.46). Catalysed by homoserine O-acetyltransferase/O-succinyltransferase: Mhun_2201.
5. O-Succinyl-L-homoserine <=> L-Cystathionine. Reaction R03260. No gene is listed for this step.
6. From the product of step 3: L-Homoserine <=> O-Phospho-L-homoserine. Reaction R01771. No gene is listed for this step.
7. O-Phospho-L-homoserine <=> L-Cystathionine. Reaction R13363. No gene is listed for this step.
8. L-Cystathionine <=> L-Homocysteine. Reaction R01286. No gene is listed for this step.
9. L-Homocysteine <=> L-Methionine. 5-Methyltetrahydropteroyltri-L-glutamate + L-Homocysteine <=> Tetrahydropteroyltri-L-glutamate + L-Methionine (R04405, EC 2.1.1.14). Catalysed by 5-methyltetrahydropteroyltriglutamate--homocysteine methyltransferase: Mhun_2447.

Cobalamin biosynthesis, cobyrinate a,c-diamide => cobalamin (module M00122, partly present)
1. Cob(II)yrinate a,c diamide <=> Adenosyl cobyrinate a,c diamide. 2 ATP + 2 Cob(II)yrinate a,c diamide + [Reduced NADPH---hemoprotein reductase] <=> 2 Triphosphate + 2 Adenosyl cobyrinate a,c diamide + [Oxidized NADPH---hemoprotein reductase] (R12184, EC 2.5.1.17). Catalysed by cob(I)alamin adenosyltransferase: Mhun_0284.
2. Adenosyl cobyrinate a,c diamide <=> Adenosyl cobyrinate hexaamide. Adenosyl cobyrinate a,c diamide + 4 L-Glutamine + 4 ATP + 4 H2O <=> Adenosyl cobyrinate hexaamide + 4 L-Glutamate + 4 Orthophosphate + 4 ADP (R05225, EC 6.3.5.10). Catalysed by adenosylcobyric acid synthase: Mhun_2912.
3. Adenosyl cobyrinate hexaamide <=> Adenosyl cobinamide. ATP + Adenosyl cobyrinate hexaamide + (R)-1-Aminopropan-2-ol <=> ADP + Orthophosphate + Adenosyl cobinamide (R07302, EC 6.3.1.10). Catalysed by adenosylcobinamide-phosphate synthase: Mhun_2321.
4. Adenosyl cobinamide <=> Adenosyl cobinamide phosphate. Reaction R05221 or R06558. No gene is listed for this step.
* Alternative to steps 3-4: Adenosyl cobyrinate hexaamide <=> Adenosyl cobinamide phosphate. Adenosyl cobyrinate hexaamide + D-1-Aminopropan-2-ol O-phosphate + ATP <=> Adenosyl cobinamide phosphate + ADP + Orthophosphate (R06529, EC 6.3.1.10). Catalysed by adenosylcobinamide-phosphate synthase: Mhun_2321.
5. Adenosyl cobinamide phosphate <=> Adenosine-GDP-cobinamide. Adenosyl cobinamide phosphate + GTP <=> Adenosine-GDP-cobinamide + Diphosphate (R05222, EC 2.7.7.62). Catalysed by adenosylcobinamide-phosphate guanylyltransferase: Mhun_0939.
6. New starting compound: Dimethylbenzimidazole <=> N1-(5-Phospho-alpha-D-ribosyl)-5,6-dimethylbenzimidazole. Reaction R04148. No gene is listed for this step.
7. N1-(5-Phospho-alpha-D-ribosyl)-5,6-dimethylbenzimidazole <=> alpha-Ribazole. Reaction R04594. No gene is listed for this step.
8. Adenosine-GDP-cobinamide + alpha-Ribazole <=> Cobamide coenzyme. Cobamide coenzyme + GMP <=> Adenosine-GDP-cobinamide + alpha-Ribazole (R05223, EC 2.7.8.26). Catalysed by adenosylcobinamide-GDP ribazoletransferase: Mhun_1590.

Coenzyme A biosynthesis, archaea, 2-oxoisovalerate => 4-phosphopantoate => CoA (module M00914, partly present)
1. 3-Methyl-2-oxobutanoic acid <=> 2-Dehydropantoate. Reaction R01226. No gene is listed for this step.
2. 2-Dehydropantoate <=> (R)-Pantoate. Reaction R02472. No gene is listed for this step.
3. (R)-Pantoate <=> (R)-4-Phosphopantoate. ATP + (R)-Pantoate <=> ADP + (R)-4-Phosphopantoate (R09378, EC 2.7.1.169). Catalysed by pantoate kinase: Mhun_0831.
4. (R)-4-Phosphopantoate <=> D-4'-Phosphopantothenate. ATP + (R)-4-Phosphopantoate + beta-Alanine <=> AMP + Diphosphate + D-4'-Phosphopantothenate (R09379, EC 6.3.2.36). Catalysed by 4-phosphopantoate---beta-alanine ligase: Mhun_0832.
5. D-4'-Phosphopantothenate <=> (R)-4'-Phosphopantothenoyl-L-cysteine. CTP + D-4'-Phosphopantothenate + L-Cysteine <=> CMP + Diphosphate + (R)-4'-Phosphopantothenoyl-L-cysteine (R04231, EC 6.3.2.5). Catalysed by phosphopantothenoylcysteine decarboxylase / phosphopantothenate---cysteine ligase: Mhun_0830.
6. (R)-4'-Phosphopantothenoyl-L-cysteine <=> Pantetheine 4'-phosphate. (R)-4'-Phosphopantothenoyl-L-cysteine <=> Pantetheine 4'-phosphate + CO2 (R03269, EC 4.1.1.36). Catalysed by phosphopantothenoylcysteine decarboxylase / phosphopantothenate---cysteine ligase: Mhun_0830.
7. Pantetheine 4'-phosphate <=> Dephospho-CoA. ATP + Pantetheine 4'-phosphate <=> Diphosphate + Dephospho-CoA (R03035, EC 2.7.7.3). Catalysed by pantetheine-phosphate adenylyltransferase: Mhun_0620.
8. Dephospho-CoA <=> CoA. GTP + Dephospho-CoA <=> GDP + CoA (R12608, EC 2.7.1.237). Catalysed by GTP-dependent dephospho-CoA kinase: Mhun_2865.

NAD biosynthesis, aspartate => quinolinate => NAD (module M00115, partly present)
1. L-Aspartate <=> Iminoaspartate. L-Aspartate + NAD+ <=> Iminoaspartate + NADH + H+ (R07410, EC 1.4.1.21). Catalysed by aspartate dehydrogenase: Mhun_2354. Alternatively: L-Aspartate + NADP+ <=> Iminoaspartate + NADPH + H+ (R07407, EC 1.4.1.21). Catalysed by aspartate dehydrogenase: Mhun_2354.
2. Iminoaspartate <=> Quinolinate. Reaction R04292. No gene is listed for this step.
3. Quinolinate <=> Nicotinate D-ribonucleotide. Nicotinate D-ribonucleotide + Diphosphate + CO2 <=> Quinolinate + 5-Phospho-alpha-D-ribose 1-diphosphate (R03348, EC 2.4.2.19). Catalysed by nicotinate-nucleotide pyrophosphorylase (carboxylating): Mhun_2352.
4. Nicotinate D-ribonucleotide <=> Deamino-NAD+. ATP + Nicotinate D-ribonucleotide <=> Diphosphate + Deamino-NAD+ (R03005, EC 2.7.7.1). Catalysed by nicotinamide-nucleotide adenylyltransferase: Mhun_2915.
5. Deamino-NAD+ <=> NAD+. ATP + Deamino-NAD+ + Ammonia <=> AMP + Diphosphate + NAD+ (R00189, EC 6.3.1.5). Catalysed by NAD+ synthase: Mhun_2601.

Riboflavin biosynthesis, fungi, GTP => riboflavin/FMN/FAD (module M00911, partly present)
1. GTP <=> 2,5-Diamino-6-(5-phospho-D-ribosylamino)pyrimidin-4(3H)-one. Reaction R00425. No gene is listed for this step.
2. 2,5-Diamino-6-(5-phospho-D-ribosylamino)pyrimidin-4(3H)-one => 2,5-Diamino-6-(5-phospho-D-ribitylamino)pyrimidin-4(3H)-one. 2,5-Diamino-6-(5-phospho-D-ribosylamino)pyrimidin-4(3H)-one + NADH + H+ <=> 2,5-Diamino-6-(5-phospho-D-ribitylamino)pyrimidin-4(3H)-one + NAD+ (R09375, EC 1.1.1.302). Catalysed by 2,5-diamino-6-(ribosylamino)-4(3H)-pyrimidinone 5'-phosphate reductase: Mhun_0807, Mhun_2575. Alternatively: 2,5-Diamino-6-(5-phospho-D-ribosylamino)pyrimidin-4(3H)-one + NADPH + H+ <=> 2,5-Diamino-6-(5-phospho-D-ribitylamino)pyrimidin-4(3H)-one + NADP+ (R09376, EC 1.1.1.302). Catalysed by 2,5-diamino-6-(ribosylamino)-4(3H)-pyrimidinone 5'-phosphate reductase: Mhun_0807, Mhun_2575.
3. 2,5-Diamino-6-(5-phospho-D-ribitylamino)pyrimidin-4(3H)-one <=> 5-Amino-6-(5'-phospho-D-ribitylamino)uracil. Reaction R09377. No gene is listed for this step.
4. 5-Amino-6-(5'-phospho-D-ribitylamino)uracil <=> 5-Amino-6-(1-D-ribitylamino)uracil. Reaction R07280. No gene is listed for this step.
5. New starting compound: D-Ribulose 5-phosphate <=> L-3,4-Dihydroxybutan-2-one 4-phosphate. D-Ribulose 5-phosphate <=> L-3,4-Dihydroxybutan-2-one 4-phosphate + Formate (R07281, EC 4.1.99.12). Catalysed by 3,4-dihydroxy 2-butanone 4-phosphate synthase: Mhun_1258.
6. 5-Amino-6-(1-D-ribitylamino)uracil + L-3,4-Dihydroxybutan-2-one 4-phosphate <=> 6,7-Dimethyl-8-(D-ribityl)lumazine. 5-Amino-6-(1-D-ribitylamino)uracil + L-3,4-Dihydroxybutan-2-one 4-phosphate <=> 6,7-Dimethyl-8-(D-ribityl)lumazine + 2 H2O + Orthophosphate (R04457, EC 2.5.1.78). Catalysed by 6,7-dimethyl-8-ribityllumazine synthase: Mhun_2477.
7. 6,7-Dimethyl-8-(D-ribityl)lumazine <=> Riboflavin. 2 6,7-Dimethyl-8-(D-ribityl)lumazine <=> Riboflavin + 5-Amino-6-(1-D-ribitylamino)uracil (R00066, EC 2.5.1.9). Catalysed by riboflavin synthase: Mhun_2476.
8. Riboflavin <=> FMN. Reaction R00549. No gene is listed for this step.
9. FMN <=> FAD. ATP + FMN <=> Diphosphate + FAD (R00161, EC 2.7.7.2). Catalysed by FAD synthetase: Mhun_2404.

Methanofuran biosynthesis (module M00935, partly present)
1. D-Glyceraldehyde 3-phosphate <=> (5-Formylfuran-3-yl)methyl phosphate. (5-Formylfuran-3-yl)methyl phosphate + Orthophosphate + 2 H2O <=> 2 D-Glyceraldehyde 3-phosphate (R10935, EC 4.2.3.153). Catalysed by (5-formylfuran-3-yl)methyl phosphate synthase: Mhun_2631.
2. (5-Formylfuran-3-yl)methyl phosphate <=> [5-(Aminomethyl)furan-3-yl]methyl phosphate. Reaction R11038. No gene is listed for this step.
3. [5-(Aminomethyl)furan-3-yl]methyl phosphate <=> [5-(Aminomethyl)furan-3-yl]methyl diphosphate. [5-(Aminomethyl)furan-3-yl]methyl phosphate + ATP <=> [5-(Aminomethyl)furan-3-yl]methyl diphosphate + ADP (R11039, EC 2.7.4.31). Catalysed by 5-(aminomethyl)-3-furanmethanol phosphate kinase: Mhun_2346.
4. New starting compound: L-Tyrosine <=> Tyramine. L-Tyrosine <=> Tyramine + CO2 (R00736, EC 4.1.1.25). Catalysed by tyrosine decarboxylase / aspartate 1-decarboxylase: Mhun_2611.
5. Tyramine <=> gamma-Glutamyltyramine. ATP + Tyramine + L-Glutamate <=> ADP + Orthophosphate + gamma-Glutamyltyramine (R10902, EC 6.3.4.24). Catalysed by tyramine---L-glutamate ligase: Mhun_0571.
6. [5-(Aminomethyl)furan-3-yl]methyl diphosphate + gamma-Glutamyltyramine <=> (4-{4-[2-(gamma-L-Glutamylamino)ethyl]phenoxymethyl}furan-2-yl)methanamine. [5-(Aminomethyl)furan-3-yl]methyl diphosphate + gamma-Glutamyltyramine <=> (4-{4-[2-(gamma-L-Glutamylamino)ethyl]phenoxymethyl}furan-2-yl)methanamine + Diphosphate (R11040, EC 2.5.1.131). Catalysed by (4-(4-[2-(gamma-L-glutamylamino)ethyl]phenoxymethyl)furan-2-yl)methanamine synthase: Mhun_0572.

Shikimate pathway, phosphoenolpyruvate + erythrose-4P => chorismate (module M00022, partly present)
1. Phosphoenolpyruvate + D-Erythrose 4-phosphate <=> 2-Dehydro-3-deoxy-D-arabino-heptonate 7-phosphate. Reaction R01826. No gene is listed for this step.
2. 2-Dehydro-3-deoxy-D-arabino-heptonate 7-phosphate <=> 3-Dehydroquinate. Reaction R03083. No gene is listed for this step.
3. 3-Dehydroquinate <=> 3-Dehydroshikimate. 3-Dehydroquinate <=> 3-Dehydroshikimate + H2O (R03084, EC 4.2.1.10). Catalysed by 3-dehydroquinate dehydratase I: Mhun_0979.
4. 3-Dehydroshikimate <=> Shikimate. Reaction R02413. No gene is listed for this step.
5. Shikimate <=> Shikimate 3-phosphate. ATP + Shikimate <=> ADP + Shikimate 3-phosphate (R02412, EC 2.7.1.71). Catalysed by shikimate kinase: Mhun_1850.
6. Shikimate 3-phosphate <=> 5-O-(1-Carboxyvinyl)-3-phosphoshikimate. Phosphoenolpyruvate + Shikimate 3-phosphate <=> Orthophosphate + 5-O-(1-Carboxyvinyl)-3-phosphoshikimate (R03460, EC 2.5.1.19). Catalysed by 3-phosphoshikimate 1-carboxyvinyltransferase: Mhun_1031.
7. 5-O-(1-Carboxyvinyl)-3-phosphoshikimate <=> Chorismate. 5-O-(1-Carboxyvinyl)-3-phosphoshikimate <=> Chorismate + Orthophosphate (R01714, EC 4.2.3.5). Catalysed by chorismate synthase: Mhun_1029.

Guanine ribonucleotide biosynthesis, IMP => GDP,GTP (module M00050, partly present)
1. IMP <=> Xanthosine 5'-phosphate. IMP + NAD+ + H2O <=> Xanthosine 5'-phosphate + NADH + H+ (R01130, EC 1.1.1.205). Catalysed by IMP dehydrogenase: Mhun_2632.
2. Xanthosine 5'-phosphate <=> GMP. ATP + Xanthosine 5'-phosphate + Ammonia <=> AMP + Diphosphate + GMP (R01230, EC 6.3.5.2). Catalysed by GMP synthase (glutamine-hydrolysing): Mhun_1588, Mhun_2527. Alternatively: ATP + Xanthosine 5'-phosphate + L-Glutamine + H2O <=> AMP + Diphosphate + GMP + L-Glutamate (R01231, EC 6.3.5.2). Catalysed by GMP synthase (glutamine-hydrolysing): Mhun_1588, Mhun_2527.
3. GMP <=> GDP. Reaction R00332. No gene is listed for this step.
4. GDP <=> GTP. ATP + GDP <=> ADP + GTP (R00330, EC 2.7.4.6). Catalysed by nucleoside-diphosphate kinase: Mhun_1604.

Deoxyribonucleotide biosynthesis, ADP/GDP/CDP/UDP => dATP/dGTP/dCTP/dUTP (module M00053, partly present)
1. ADP <=> dADP. Reaction R02017. No gene is listed for this step.
2. dADP <=> dATP. ATP + dADP <=> ADP + dATP (R01137, EC 2.7.4.6). Catalysed by nucleoside-diphosphate kinase: Mhun_1604.
3. New starting compound: GDP <=> dGDP. Reaction R02019. No gene is listed for this step.
4. dGDP <=> dGTP. ATP + dGDP <=> ADP + dGTP (R01857, EC 2.7.4.6). Catalysed by nucleoside-diphosphate kinase: Mhun_1604.
5. New starting compound: CDP <=> dCDP. Reaction R02024. No gene is listed for this step.
6. dCDP <=> dCTP. ATP + dCDP <=> ADP + dCTP (R02326, EC 2.7.4.6). Catalysed by nucleoside-diphosphate kinase: Mhun_1604.
7. New starting compound: UDP <=> dUDP. Reaction R02018. No gene is listed for this step.
8. dUDP <=> dUTP. ATP + dUDP <=> ADP + dUTP (R02331, EC 2.7.4.6). Catalysed by nucleoside-diphosphate kinase: Mhun_1604.

Coenzyme F430 biosynthesis, sirohydrochlorin => coenzyme F430 (module M00836, partly present)
1. Sirohydrochlorin <=> Nickel-sirohydrochlorin. Sirohydrochlorin + Nickel(2+) <=> Nickel-sirohydrochlorin + 2 H+ (R11626, EC 4.99.1.11). Catalysed by sirohydrochlorin cobalto/nickelchelatase: Mhun_0668.
2. Nickel-sirohydrochlorin <=> Nickel-sirohydrochlorin a,c-diamide. Nickel-sirohydrochlorin + 2 ATP + 2 L-Glutamine + 2 H2O <=> Nickel-sirohydrochlorin a,c-diamide + 2 ADP + 2 L-Glutamate + 2 Orthophosphate (R11627, EC 6.3.5.12). Catalysed by Ni-sirohydrochlorin a,c-diamide synthase: Mhun_0671.
3. Nickel-sirohydrochlorin a,c-diamide <=> 15,17(3)-Seco-F430-17(3)-acid. ATP + Nickel-sirohydrochlorin a,c-diamide + 3 Reduced acceptor + H2O <=> ADP + Orthophosphate + 15,17(3)-Seco-F430-17(3)-acid + 3 Acceptor (R11628, EC 6.3.3.7). Catalysed by Ni-sirohydrochlorin a,c-diamide reductive cyclase subunit CfbD: Mhun_0670.
4. 15,17(3)-Seco-F430-17(3)-acid <=> Coenzyme F430. 15,17(3)-Seco-F430-17(3)-acid + ATP <=> Coenzyme F430 + ADP + Orthophosphate (R11629, EC 6.4.1.9). Catalysed by coenzyme F430 synthetase: Mhun_0669.

Pyrimidine deoxyribonucleotide biosynthesis, UDP => dTTP (module M00938, partly present)
1. UDP <=> dUDP. Reaction R02018. No gene is listed for this step.
2. dUDP <=> dUTP. Reaction R02331 (Mhun_1604), as in step 8 of module M00053.
3. dUTP <=> dUMP. Reaction R02100. No gene is listed for this step.
4. dUMP <=> dTMP. dUMP + 5,10-Methylenetetrahydrofolate <=> Dihydrofolate + dTMP (R02101, EC 2.1.1.45). Catalysed by thymidylate synthase: Mhun_1795.
5. dTMP <=> dTDP. ATP + dTMP <=> ADP + dTDP (R02094, EC 2.7.4.9). Catalysed by dTMP kinase: Mhun_2629.
6. dTDP <=> dTTP. ATP + dTDP <=> ADP + dTTP (R02093, EC 2.7.4.6). Catalysed by nucleoside-diphosphate kinase: Mhun_1604.

Phenylalanine biosynthesis, chorismate => phenylpyruvate => phenylalanine (module M00024, partly present)
1. Chorismate <=> Prephenate (R01715, EC 5.4.99.5). Catalysed by chorismate mutase: Mhun_3232.
2. Prephenate <=> Phenylpyruvate. Prephenate <=> Phenylpyruvate + H2O + CO2 (R01373, EC 4.2.1.51). Catalysed by prephenate dehydratase: Mhun_1032.
3. Phenylpyruvate <=> L-Phenylalanine. L-Phenylalanine + 2-Oxoglutarate <=> Phenylpyruvate + L-Glutamate (R00694, EC 2.6.1.1, 2.6.1.9). Catalysed by aspartate aminotransferase: Mhun_0911, Mhun_1459, Mhun_2478; histidinol-phosphate aminotransferase: Mhun_2525.

Tyrosine biosynthesis, chorismate => HPP => tyrosine (module M00025, partly present)
1. Chorismate <=> Prephenate. Reaction R01715 (Mhun_3232), as in step 1 of module M00024.
2. Prephenate <=> 3-(4-Hydroxyphenyl)pyruvate. Prephenate + NAD+ <=> 3-(4-Hydroxyphenyl)pyruvate + CO2 + NADH + H+ (R01728, EC 1.3.1.12). Catalysed by prephenate dehydrogenase: Mhun_1033.
3. 3-(4-Hydroxyphenyl)pyruvate <=> L-Tyrosine. L-Tyrosine + 2-Oxoglutarate <=> 3-(4-Hydroxyphenyl)pyruvate + L-Glutamate (R00734, EC 2.6.1.1, 2.6.1.9). Catalysed by aspartate aminotransferase: Mhun_0911, Mhun_1459, Mhun_2478; histidinol-phosphate aminotransferase: Mhun_2525.

Polyamine biosynthesis, arginine => agmatine => putrescine => spermidine (module M00133, partly present)
1. L-Arginine <=> Agmatine. L-Arginine <=> Agmatine + CO2 (R00566, EC 4.1.1.19). Catalysed by arginine decarboxylase: Mhun_0113.
2. Agmatine <=> Putrescine. Reaction R01157. No gene is listed for this step.
3. New starting compound: S-Adenosyl-L-methionine <=> S-Adenosylmethioninamine. S-Adenosyl-L-methionine + H+ <=> S-Adenosylmethioninamine + CO2 (R00178, EC 4.1.1.50). Catalysed by S-adenosylmethionine decarboxylase: Mhun_2883.
4. S-Adenosylmethioninamine + Putrescine <=> Spermidine. S-Adenosylmethioninamine + Putrescine <=> 5'-Methylthioadenosine + Spermidine (R01920, EC 2.5.1.16). Catalysed by spermidine synthase: Mhun_2884.

C1-unit interconversion, prokaryotes (module M00140, partly present)
1. Tetrahydrofolate <=> 5,10-Methylenetetrahydrofolate. 5,10-Methylenetetrahydrofolate + Glycine + H2O <=> Tetrahydrofolate + L-Serine (R00945, EC 2.1.2.1). Catalysed by glycine hydroxymethyltransferase: Mhun_0023.
2. 5,10-Methylenetetrahydrofolate <=> 5,10-Methenyltetrahydrofolate. 5,10-Methylenetetrahydrofolate + NADP+ <=> 5,10-Methenyltetrahydrofolate + NADPH (R01220, EC 1.5.1.5). Catalysed by methylenetetrahydrofolate dehydrogenase (NADP+) / methenyltetrahydrofolate cyclohydrolase: Mhun_0022.
3. 5,10-Methenyltetrahydrofolate <=> 10-Formyltetrahydrofolate. 5,10-Methenyltetrahydrofolate + H2O <=> 10-Formyltetrahydrofolate + H+ (R01655, EC 3.5.4.9). Catalysed by methylenetetrahydrofolate dehydrogenase (NADP+) / methenyltetrahydrofolate cyclohydrolase: Mhun_0022.
4. 10-Formyltetrahydrofolate <=> Tetrahydrofolate. Reaction R00943. No gene is listed for this step.

UDP-GalNAc biosynthesis, Fru-6P => UDP-GalNAc (module M01002, partly present)
1. D-Fructose 6-phosphate <=> D-Glucosamine 6-phosphate. Reaction R00768 (Mhun_2855), as in step 1 of module M00909.
2. D-Glucosamine 6-phosphate <=> D-Galactosamine 6-phosphate. Reaction R12220. No gene is listed for this step.
